A KEGG organism pathway
Organism: Escherichia coli 55989 (EAEC) (Prokaryotes > Bacteria > Enterobacteria > Escherichia)
Derived from the reference map by orthology, which does not show that the pathway is active here.

Reaction sequence 1:
Step 1: L-Glutamate => L-Glutamyl-tRNA(Glu). tRNA(Glu) + L-Glutamate + ATP <=> L-Glutamyl-tRNA(Glu) + Diphosphate + AMP (R05578, EC 6.1.1.17). Catalysed by glutamyl-tRNA synthetase: gltX (EC55989_2693).
Step 2: L-Glutamyl-tRNA(Glu) => (S)-4-Amino-5-oxopentanoate. L-Glutamyl-tRNA(Glu) + NADPH + H+ <=> (S)-4-Amino-5-oxopentanoate + tRNA(Glu) + NADP+ (R04109, EC 1.2.1.70). Catalysed by glutamyl-tRNA reductase: hemA (EC55989_1306).
Step 3: (S)-4-Amino-5-oxopentanoate => 5-Aminolevulinate. 5-Aminolevulinate <=> (S)-4-Amino-5-oxopentanoate (R02272, EC 5.4.3.8). Catalysed by glutamate-1-semialdehyde 2,1-aminomutase: hemL (EC55989_0148).
Step 4: 5-Aminolevulinate => Porphobilinogen. 2 5-Aminolevulinate <=> Porphobilinogen + 2 H2O (R00036, EC 4.2.1.24). Catalysed by porphobilinogen synthase: hemB (EC55989_0376).
Step 5: Porphobilinogen => Hydroxymethylbilane. 4 Porphobilinogen + H2O <=> Hydroxymethylbilane + 4 Ammonia (R00084, EC 2.5.1.61). Catalysed by hydroxymethylbilane synthase: hemC (EC55989_4275).
Step 6: Hydroxymethylbilane => Uroporphyrinogen III. Hydroxymethylbilane <=> Uroporphyrinogen III + H2O (R03165, EC 4.2.1.75). Catalysed by uroporphyrinogen-III synthase: hemD (EC55989_4274).
Step 7: Uroporphyrinogen III => Coproporphyrinogen III. Uroporphyrinogen III <=> Coproporphyrinogen III + 4 CO2 (R03197, EC 4.1.1.37). Catalysed by uroporphyrinogen decarboxylase: hemE (EC55989_4482).
Step 8: Coproporphyrinogen III => Protoporphyrinogen IX. Coproporphyrinogen III + Oxygen <=> Protoporphyrinogen IX + 2 CO2 + 2 H2O (R03220, EC 1.3.3.3). Catalysed by coproporphyrinogen III oxidase: hemF (EC55989_2725). Alternatively: Coproporphyrinogen III + 2 S-Adenosyl-L-methionine <=> Protoporphyrinogen IX + 2 CO2 + 2 L-Methionine + 2 5'-Deoxyadenosine (R06895, EC 1.3.98.3). Catalysed by oxygen-independent coproporphyrinogen III oxidase: hemN (EC55989_4342).
Step 9: Protoporphyrinogen IX => Protoporphyrin. Protoporphyrinogen IX + 3 Quinone <=> Protoporphyrin + 3 Hydroquinone (R09489, EC 1.3.5.3). Catalysed by menaquinone-dependent protoporphyrinogen oxidase: hemG (EC55989_4325).
Step 10: Protoporphyrin => Heme. Protoporphyrin + Fe2+ <=> Heme + 2 H+ (R00310, EC 4.98.1.1). Catalysed by protoporphyrin/coproporphyrin ferrochelatase: hemH (EC55989_0488).

Reaction sequence 2:
Step 1: L-Glutamyl-tRNA(Glu) => (S)-4-Amino-5-oxopentanoate. Reaction R04109 (hemA), as in step 2 of reaction sequence 1.
Step 2: (S)-4-Amino-5-oxopentanoate => 5-Aminolevulinate. Reaction R02272 (hemL), as in step 3 of reaction sequence 1.
Step 3: 5-Aminolevulinate => Porphobilinogen. Reaction R00036 (hemB), as in step 4 of reaction sequence 1.
Step 4: Porphobilinogen => Hydroxymethylbilane. Reaction R00084 (hemC), as in step 5 of reaction sequence 1.
Step 5: Hydroxymethylbilane => Uroporphyrinogen III. Reaction R03165 (hemD), as in step 6 of reaction sequence 1.
Step 6: Uroporphyrinogen III => Precorrin 2. 2 S-Adenosyl-L-methionine + Uroporphyrinogen III <=> 2 S-Adenosyl-L-homocysteine + Precorrin 2 (R03194, EC 2.1.1.107). Catalysed by uroporphyrin-III C-methyltransferase / precorrin-2 dehydrogenase / sirohydrochlorin ferrochelatase: cysG (EC55989_3774); uroporphyrin-III C-methyltransferase: hemX (EC55989_4273).
Step 7: Precorrin 2 => Sirohydrochlorin. Precorrin 2 + NAD+ <=> Sirohydrochlorin + NADH + H+ (R03947, EC 1.3.1.76). Catalysed by uroporphyrin-III C-methyltransferase / precorrin-2 dehydrogenase / sirohydrochlorin ferrochelatase: cysG.
Step 8: Sirohydrochlorin => Siroheme. Siroheme + 2 H+ <=> Fe2+ + Sirohydrochlorin (R02864, EC 4.99.1.4). Catalysed by uroporphyrin-III C-methyltransferase / precorrin-2 dehydrogenase / sirohydrochlorin ferrochelatase: cysG.

Reaction sequence 3 (genes listed for only part of it):
Step 1: Cob(II)yrinate a,c diamide => Adenosyl cobyrinate a,c diamide. 2 ATP + 2 Cob(II)yrinate a,c diamide + [Reduced NADPH---hemoprotein reductase] <=> 2 Triphosphate + 2 Adenosyl cobyrinate a,c diamide + [Oxidized NADPH---hemoprotein reductase] (R12184, EC 2.5.1.17). Catalysed by cob(I)alamin adenosyltransferase: btuR (EC55989_1426).
Step 2: Adenosyl cobyrinate a,c diamide => Adenosyl cobyrinate hexaamide. Reaction R05225. No gene is listed for this step.
Step 3: Adenosyl cobyrinate hexaamide => Adenosyl cobinamide. Reaction R07302. No gene is listed for this step.
Step 4: Adenosyl cobinamide => Adenosyl cobinamide phosphate. Adenosyl cobinamide + ATP <=> Adenosyl cobinamide phosphate + ADP (R05221, EC 2.7.1.156). Catalysed by adenosylcobinamide kinase / adenosylcobinamide-phosphate guanylyltransferase: cobU (EC55989_2227). Alternatively: Adenosyl cobinamide + GTP <=> Adenosyl cobinamide phosphate + GDP (R06558, EC 2.7.1.156). Catalysed by adenosylcobinamide kinase / adenosylcobinamide-phosphate guanylyltransferase: cobU.
Step 5: Adenosyl cobinamide phosphate => Adenosine-GDP-cobinamide. Adenosyl cobinamide phosphate + GTP <=> Adenosine-GDP-cobinamide + Diphosphate (R05222, EC 2.7.7.62). Catalysed by adenosylcobinamide kinase / adenosylcobinamide-phosphate guanylyltransferase: cobU.
Step 6: New starting compound: Dimethylbenzimidazole => N1-(5-Phospho-alpha-D-ribosyl)-5,6-dimethylbenzimidazole. Nicotinate D-ribonucleotide + Dimethylbenzimidazole <=> Nicotinate + N1-(5-Phospho-alpha-D-ribosyl)-5,6-dimethylbenzimidazole + H+ (R04148, EC 2.4.2.21). Catalysed by nicotinate-nucleotide--dimethylbenzimidazole phosphoribosyltransferase: cobT (EC55989_2225).
Step 7: N1-(5-Phospho-alpha-D-ribosyl)-5,6-dimethylbenzimidazole => alpha-Ribazole. N1-(5-Phospho-alpha-D-ribosyl)-5,6-dimethylbenzimidazole + H2O <=> alpha-Ribazole + Orthophosphate (R04594, EC 3.1.3.73). Catalysed by alpha-ribazole phosphatase: phpB (EC55989_0630).
Step 8: Adenosine-GDP-cobinamide + alpha-Ribazole => Cobamide coenzyme. Cobamide coenzyme + GMP <=> Adenosine-GDP-cobinamide + alpha-Ribazole (R05223, EC 2.7.8.26). Catalysed by adenosylcobinamide-GDP ribazoletransferase: cobS (EC55989_2226).

Further reactions:
- Coproporphyrin III => Fe-coproporphyrin III. Fe-coproporphyrin III + 2 H+ <=> Coproporphyrin III + Fe2+ (R11329, EC 4.99.1.9). Catalysed by protoporphyrin/coproporphyrin ferrochelatase: hemH.
- Cob(I)yrinate a,c diamide => Adenosyl cobyrinate a,c diamide. Cob(I)yrinate a,c diamide + ATP <=> Adenosyl cobyrinate a,c diamide + Triphosphate (R05220, EC 2.5.1.17). Catalysed by cob(I)alamin adenosyltransferase: btuR.
- Uroporphyrinogen I => Coproporphyrinogen I. Uroporphyrinogen I <=> Coproporphyrinogen I + 4 CO2 (R04972, EC 4.1.1.37). Catalysed by uroporphyrinogen decarboxylase: hemE.
- Fe2+ => Fe3+. Oxygen + 4 Fe2+ + 4 H+ <=> 4 Fe3+ + 2 H2O (R00078, EC 1.16.3.1). Catalysed by bacterioferritin: bfr (EC55989_3740).
- Bilirubin beta-diglucuronide => D-Urobilinogen. Bilirubin beta-diglucuronide + 2 H2O + 3 Reduced acceptor <=> D-Urobilinogen + 2 D-Glucuronate + 3 Acceptor (R04979, EC 3.2.1.31). Catalysed by beta-glucuronidase: uidA (EC55989_1783).
- Heme => Heme O. Heme + H2O + trans,trans-Farnesyl diphosphate <=> Heme O + Diphosphate (R07411, EC 2.5.1.141). Catalysed by heme o synthase: cyoE (EC55989_0442).
- Cob(I)alamin => Cobamide coenzyme. ATP + Cob(I)alamin <=> Triphosphate + Cobamide coenzyme (R01492, EC 2.5.1.154, 2.5.1.17). Catalysed by ethanolamine utilization cobalamin adenosyltransferase: eutT (EC55989_2739); cob(I)alamin adenosyltransferase: btuR.
- Cobinamide => Adenosyl cobinamide. ATP + Cobinamide <=> Triphosphate + Adenosyl cobinamide (R07268, EC 2.5.1.17). Catalysed by cob(I)alamin adenosyltransferase: btuR.

Name of this pathway: Porphyrin metabolism - Escherichia coli 55989 (EAEC)
KEGG pathway eck00860
Class: Metabolism > Metabolism of cofactors and vitamins

Porphyrins are a group of chemical compounds with the backbone ring structure consisting of four linked pyrrole units. Metal complexes of porphyrins, as well as those of corrinoids with the one-carbon shorter ring structure, play important biological roles. They include iron-containing heme, magnesium-containing chlorophyll, nickel-containing coenzyme F430 and cobalt-containing cobamide (such as vitamin B12 coenzyme) as shown in this map.

Modules complete in this genome:
- Heme biosynthesis, plants and bacteria, glutamate => heme (M00121)
- Siroheme biosynthesis, glutamyl-tRNA => siroheme (M00846)
